Transport in Helicobacter pylori 26695
Subsystem of 85962.8 (emmamglass/PATHGENN), a genome-scale metabolic model of Helicobacter pylori 26695. It holds 46 reactions.
The model file names no subsystems; reactions are grouped by the subsystem or pathway that their identifiers have in BiGG, VMH, KEGG or MetaCyc, so a group may be only a fragment of its pathway.

- Folate [extracellular] <=> Folate [cytosol]. Folate Transport (Plasma Membrane), no gene assigned.
- L-Proline [extracellular] + H2O [extracellular] + ATP [cytosol] => ADP [cytosol] + Phosphate [cytosol] + H+ [cytosol] + L-Proline [cytosol]. Nonpolar-Amino-Acid-Transporting Atpase (EC 3.6.3.22), no gene assigned.
- L-Proline [extracellular] <=> L-Proline [cytosol]. L-proline transport via diffusion (extracellular to periplasm), no gene assigned.
- Guanosine [extracellular] <=> Guanosine [cytosol]. guanosine transport via diffusion (extracellular to periplasm), no gene assigned.
- D-Fructose [extracellular] + Phosphoenolpyruvate [cytosol] => Pyruvate [cytosol] + D-fructose-6-phosphate [cytosol]. Fructose transport via PEP:Pyr PTS (f6p generating), no gene assigned.
- Oxaloacetate [extracellular] + H+ [extracellular] + 2 Na+ [extracellular] <=> CO2 [cytosol] + Pyruvate [cytosol] + 2 Na+ [cytosol]. Oxaloacetate Decarboxylase (na pump), no gene assigned.
- L-Asparagine [extracellular] + H2O [extracellular] + ATP [cytosol] => ADP [cytosol] + Phosphate [cytosol] + H+ [cytosol] + L-Asparagine [cytosol]. L-asparagine transport via ABC system (periplasm) (EC 3.6.3.21), no gene assigned.
- 2 NADPH [cytosol] + O2 [cytosol] + 14 H+ [cytosol] => 12 H+ [extracellular] + 2 H2O [extracellular] + 2 NADP [cytosol]. Light_rxn_1, no gene assigned.
- Adenosine [extracellular] <=> Adenosine [cytosol]. adenosine transport via diffusion (extracellular to periplasm), no gene assigned.
- 2 L-Histidine [extracellular] + 2 H+ [extracellular] <=> 2 L-Histidine [cytosol] + 2 H+ [cytosol]. Cotransport of L-histidine and H+, no gene assigned.
- Nicotinamide [extracellular] <=> Nicotinamide [cytosol]. Nicotinamide Transport, no gene assigned.
- Oxalate [extracellular] + 2 H+ [extracellular] <=> 2 H+ [cytosol] + Oxalate [cytosol]. Oxalate transport via proton symport, no gene assigned.
- 2 L-Phenylalanine [extracellular] + 2 H+ [extracellular] <=> 2 L-Phenylalanine [cytosol] + 2 H+ [cytosol]. Cotransport of L-phenylalanine and H+, no gene assigned.
- Ca2+ [extracellular] + Na+ [extracellular] <=> Ca2+ [cytosol] + Na+ [cytosol]. calcium / sodium antiporter (1:1), no gene assigned.
- L-Tyrosine [extracellular] <=> L-Tyrosine [cytosol]. L-tyrosine transport via diffusion (extracellular to periplasm), no gene assigned.
- Phosphate [extracellular] + 3 Na+ [extracellular] <=> Phosphate [cytosol] + 3 Na+ [cytosol]. Phosphate Transport In/Out Via Three Na+ Symporter (EC 2.A.58.-.-), no gene assigned.
- Mn2+ [extracellular] <=> Mn2+ [cytosol]. manganese transport in via permease (no H+), no gene assigned.
- L-Tryptophan [extracellular] <=> L-Tryptophan [cytosol]. tryptophan uptake, no gene assigned.
- Co2+ [extracellular] + H2O [extracellular] + ATP [cytosol] <=> ADP [cytosol] + Phosphate [cytosol] + H+ [cytosol] + Co2+ [cytosol]. Rxnbwi-115367.Ce, no gene assigned.
- BIOT [extracellular] <=> BIOT [cytosol]. TRANS-RXN0-240.cp, no gene assigned.
- 3 ADP [cytosol] + 3 Phosphate [extracellular] + 14 H+ [extracellular] <=> 3 H2O [cytosol] + 3 ATP [cytosol] + 11 H+ [cytosol]. Light_rxn_2, no gene assigned.
- Menaquinol 8 [extracellular] + Tetrathionate [extracellular] <=> Menaquinone 8 [cytosol] + 2 H2S2O3 [cytosol]. Tetrathionate Reductase, no gene assigned.
- PAN [extracellular] + Na+ [extracellular] <=> PAN [cytosol] + Na+ [cytosol]. Pantothenate sodium symporter (periplasm), no gene assigned.
- Deoxycytidine [extracellular] <=> Deoxycytidine [cytosol]. deoxycytidine transport via diffusion (extracellular to periplasm), no gene assigned.
- 2 L-Alanine [extracellular] + 2 H+ [extracellular] <=> 2 L-Alanine [cytosol] + 2 H+ [cytosol]. Cotransport of L-alanine and H+, no gene assigned.
- Citrulline [extracellular] <=> Citrulline [cytosol]. TRANS-RXN-227.cm, no gene assigned.
- H+ [extracellular] + Nitrite [extracellular] + 3 Menaquinol 8 [extracellular] => 2 H2O [cytosol] + NH3 [cytosol] + 3 Menaquinone 8 [cytosol]. nitrite Reductase (Menaquinole-8, periplasm), no gene assigned.
- Mg [extracellular] <=> Mg [cytosol]. magnesium transport in/out via permease (no H+) (EC 1.A.35.-.-), no gene assigned.
- N2 [extracellular] <=> N2 [cytosol]. Nitrogen exchange, diffusion, no gene assigned.
- L-Threonine [extracellular] + H2O [extracellular] + ATP [cytosol] => ADP [cytosol] + Phosphate [cytosol] + H+ [cytosol] + L-Threonine [cytosol]. Atp Phosphohydrolase (Polar-Amino-Acid-Importing) (EC 3.6.3.21), no gene assigned.
- 2 H+ [extracellular] + 2 L-Leucine [extracellular] <=> 2 H+ [cytosol] + 2 L-Leucine [cytosol]. Cotransport of L-leucine and H+, no gene assigned.
- Riboflavin [extracellular] <=> Riboflavin [cytosol]. Riboflavin permease, no gene assigned.
- Citrate [extracellular] + Oxaloacetate [extracellular] + H+ [extracellular] <=> Oxaloacetate [cytosol] + H+ [cytosol] + Citrate [cytosol]. JM_Cre_733, no gene assigned.
- Thiamin [extracellular] <=> Thiamin [cytosol]. Thiamine transport via diffusion (extracellular to periplasm), no gene assigned.
- 2 L-Methionine [extracellular] + 2 H+ [extracellular] <=> 2 L-Methionine [cytosol] + 2 H+ [cytosol]. Cotransport of L-methionine and H+, no gene assigned.
- L-Valine [extracellular] + Na+ [extracellular] <=> L-Valine [cytosol] + Na+ [cytosol]. L-Valine Transport In Via Sodium Symport, no gene assigned.
- Pyridoxol [extracellular] <=> Pyridoxol [cytosol]. Vitamin B6 Transport (Plasma Membrane), no gene assigned.
- 2 H+ [extracellular] + 2 L-Cysteine [extracellular] <=> 2 H+ [cytosol] + 2 L-Cysteine [cytosol]. Cotransport of L-cysteine and H+, no gene assigned.
- 2 Cl- [extracellular] + H+ [extracellular] <=> H+ [cytosol] + 2 Cl- [cytosol]. Chloride/Proton Antiport, no gene assigned.
- D-Glucose [extracellular] + Phosphoenolpyruvate [cytosol] => Pyruvate [cytosol] + D-glucose-6-phosphate [cytosol]. D-Glucose Transport Via Pep:Pyr Pts, no gene assigned.
- L-Arginine [extracellular] + L-Glutamine [extracellular] <=> L-Arginine [cytosol] + L-Glutamine [cytosol]. sodium independent glutamine/arginine exchange, no gene assigned.
- H+ [extracellular] + L-Isoleucine [extracellular] <=> H+ [cytosol] + L-Isoleucine [cytosol]. Trans-Rxnbwi-115637.Ce.Maizeexp.Ile_Ile, no gene assigned.
- L-Lysine [extracellular] + H+ [extracellular] <=> L-Lysine [cytosol] + H+ [cytosol]. L-Lysine Transport Out Via Proton Antiport Reversible, no gene assigned.
- L-Glutamate [extracellular] + L-Aspartate [extracellular] <=> L-Glutamate [cytosol] + L-Aspartate [cytosol]. aspartate-glutamate peroxisomal shuttle, no gene assigned.
- 2 Glycine [extracellular] + 2 H+ [extracellular] <=> 2 Glycine [cytosol] + 2 H+ [cytosol]. Cotransport of L-glycine and H+, no gene assigned.
- 2 L-Serine [extracellular] + 2 H+ [extracellular] <=> 2 L-Serine [cytosol] + 2 H+ [cytosol]. Cotransport of L-serine and H+, no gene assigned.